TRPSYN-PWY2 in an organism or community that the file does not name
Subsystem of filtered-Reactions.tbl (DriesClose/Validation-PaRMMoSaHN), a genome-scale metabolic model of an organism or community that the file does not name. It holds 7 reactions and 8 genes.

reaction | equation | compartment | EC | gene rule | PMID
rxn00726_c0: chorismate pyruvate-lyase (amino-accepting; anthranilate-forming) | NH3 + Chorismate => H2O + H+ + Pyruvate + Anthranilate | cytosol | 4.1.3.27 | (EGBHEG_10810 or EGBHEG_22295) and (EGBHEG_10815 or EGBHEG_22290) | -
rxn00791_c0: N-(5-Phospho-D-ribosyl)anthranilate:pyrophosphate phosphoribosyl-transferase | PRPP + Anthranilate => PPi + H+ + N-5-phosphoribosyl-anthranilate | cytosol | 2.4.2.18 | EGBHEG_22300 | -
rxn00727_c0: Chorismate pyruvate-lyase (amino-accepting) | L-Glutamine + Chorismate => H+ + Pyruvate + L-Glutamate + Anthranilate | cytosol | 4.1.3.27 | (EGBHEG_10810 or EGBHEG_22295) and (EGBHEG_10815 or EGBHEG_22290) | -
rxn02507_c0: 1-(2-Carboxyphenylamino)-1-deoxy-D-ribulose-5-phosphate carboxy-lyase(cyclizing) | H+ + 1-(2-carboxyphenylamino)-1-deoxyribulose 5-phosphate => H2O + CO2 + Indoleglycerol phosphate | cytosol | 4.1.1.48 | EGBHEG_22305 | -
rxn01682_c0: (1S,2R)-1-C-(indol-3-yl)glycerol 3-phosphate D-glyceraldehyde-3-phosphate-lyase | Indoleglycerol phosphate <=> indol + Glyceraldehyde3-phosphate | cytosol | 4.2.1.20 | EGBHEG_22315 and EGBHEG_22320 | -
rxn00474_c0: L-serine hydro-lyase (adding indole; L-tryptophan-forming) | L-Serine + indol => H2O + L-Tryptophan | cytosol | 4.2.1.20 | EGBHEG_22315 and EGBHEG_22320 | -
rxn01964_c0: L-serine hydro-lyase [adding 1-C-(indol-3-yl)glycerol 3-phosphate; L-tryptophan and glyceraldehyde-3-phosphate-forming] | L-Serine + Indoleglycerol phosphate => H2O + L-Tryptophan + Glyceraldehyde3-phosphate | cytosol | 4.2.1.20 | EGBHEG_22315 and EGBHEG_22320 | -

Genes: EGBHEG_22315, EGBHEG_22320, EGBHEG_10810, EGBHEG_22295, EGBHEG_10815, EGBHEG_22290, EGBHEG_22300, EGBHEG_22305